Peroxisome - Corynebacterium pseudotuberculosis PAT10
KEGG pathway cpz04146
Organism: Corynebacterium pseudotuberculosis PAT10 (Prokaryotes > Bacteria > Actinomycetota > Corynebacterium)
The steps and any description are KEGG's general ones. This genome's genes are matched to them by orthology.
Class: Cellular Processes > Transport and catabolism

Peroxisomes are essential organelles that play a key role in redox signalling and lipid homeostasis. They contribute to many crucial metabolic processes such as fatty acid oxidation, biosynthesis of ether lipids and free radical detoxification. The biogenesis of peroxisomes starts with the early peroxins PEX3, PEX16 and PEX19 and proceeds via several steps. The import of membrane proteins into peroxisomes needs PEX19 for recognition, targeting and insertion via docking at PEX3. Matrix proteins in the cytosol are recognized by peroxisomal targeting signals (PTS) and transported to the docking complex at the peroxisomal membrane. Peroxisomes' deficiencies lead to severe and often fatal inherited peroxisomal disorders (PD). PDs are usually classified in two groups. The first group is disorders of peroxisome biogenesis which include Zellweger syndrome, and the second group is single peroxisomal enzyme deficiencies.

Genes:
- lcfA1 (CpPAT10_0261): Long-chain-fatty-acid--CoA ligase [K01897; EC 6.2.1.3]
- fadD15 (CpPAT10_1533): Long-chain-fatty-acid-CoA ligase [K01897; EC 6.2.1.3]
- nudC (CpPAT10_0546): NADH pyrophosphatase [K03426; EC 3.6.1.22]
- icd (CpPAT10_0461): Isocitrate dehydrogenase [NADP] [K00031; EC 1.1.1.42]
- katA (CpPAT10_0176): Catalase [K03781; EC 1.11.1.6]
- sodC (CpPAT10_0609): Superoxide dismutase [K04565; EC 1.15.1.1]
- sodA (CpPAT10_2001): Manganese superoxide dismutase [K04564; EC 1.15.1.1]
